One subsystem of Lactobacillus plantarum WHE 92 (Tjmoutinho/Lactobacillus), a genome-scale metabolic model of Lactiplantibacillus plantarum WHE 92: 4 reactions and 10 genes.
The model file names no subsystems; reactions are grouped by the subsystem or pathway that their identifiers have in BiGG, VMH, KEGG or MetaCyc, so a group may be only a fragment of its pathway.

reaction | equation | compartment | EC | gene rule | PMID
ATP:glycerol 3-phosphotransferase | ATP + Glycerol <-> ADP + H+ + Glycerol-3-phosphate | cytosol | 2.7.1.30 | 1390373_._4_._peg_._2556 or 1390373_._4_._peg_._3459 | -
Glycerol:NAD+ oxidoreductase | NAD + Glycerol <-> NADH + H+ + D-Glyceraldehyde | cytosol | 1.1.1.-, 1.1.1.1, 1.1.1.21 | 1390373_._4_._peg_._1631 or 1390373_._4_._peg_._1632 or 1390373_._4_._peg_._2003 or 1390373_._4_._peg_._216 or 1390373_._4_._peg_._2844 or 1390373_._4_._peg_._476 | -
D-Glyceraldehyde:NAD+ oxidoreductase | H2O + NAD + D-Glyceraldehyde -> NADH + 2 H+ + Glycerate | cytosol | 1.2.1.3 | 1390373_._4_._peg_._3248 | -
propane-1,3-diol:NAD+ 1-oxidoreductase | NAD + 1,3-Propanediol <-> NADH + H+ + 3-Hydroxypropanal | cytosol | 1.1.1.202 | 1390373_._4_._peg_._2510 or 1390373_._4_._peg_._2510 | -

Subsystem: Glycerolipid metabolism